# Cardiolipin Biosynthesis CL(10:0/14:0/20:1(13Z)/22:0) (PW004217)

Organism: Saccharomyces cerevisiae S288C
Source: YMDB

## Reactions of these enzymes among the pathway's metabolites
1. PA(10:0/14:0) + Hydrogen Ion + Cytidine triphosphate => Pyrophosphate + CDP-DG(10:0/14:0); enzyme: Phosphatidate cytidylyltransferase (CDS1), Phosphatidate cytidylyltransferase, mitochondrial (TAM41)
2. CDP-DG(10:0/14:0) + Glycerol 3-phosphate => PGP(16:0/16:0) + Hydrogen Ion + Cytidine monophosphate; enzyme: CDP-diacylglycerol--glycerol-3-phosphate 3-phosphatidyltransferase (PGS1)
3. PGP(16:0/16:0) + water => phosphate + PG(16:0/16:0); enzyme: Phosphatidylglycerophosphatase GEP4, mitochondrial (GEP4)
4. PG(16:0/16:0) + CDP-DG(20:1(13Z)/22:0) => Cytidine monophosphate + Hydrogen Ion + CL(10:0/14:0/20:1(13Z)/22:0); enzyme: Cardiolipin synthase (CRD1)
5. CL(10:0/14:0/20:1(13Z)/22:0) => 1-MLCL(0:0/10:0/14:0/20:1(13Z)); enzyme: Cld1p (N1P9W4)
6. 2-MLCL(16:0/16:0/16:0/0:0) => CL(10:0/14:0/20:1(13Z)/22:0); enzyme: Taz1p (N1NWI7)

## Proteins
Probable 1-acyl-sn-glycerol-3-phosphate acyltransferase (SLC1, YDL052C, P33333); Glycerol-3-phosphate O-acyltransferase 1 (GPT1, YBL011W, P32784); Glycerol-3-phosphate O-acyltransferase 2 (GPT2, YKR067W, P36148); Lysophospholipid acyltransferase (ALE1, YOR175C, Q08548); CDP-diacylglycerol--glycerol-3-phosphate 3-phosphatidyltransferase (PGS1, YCL004W, P25578); Phosphatidate cytidylyltransferase (CDS1, YBR029C, P38221); Cardiolipin synthase (CRD1, YDL142C, Q07560); Lipase 5 (TGL5, YOR081C, Q12043); Lipase 4 (TGL4, YKR089C, P36165); Phosphatidylglycerophosphatase GEP4, mitochondrial (GEP4, YHR100C, P38812); Taz1p (N1NWI7); Cld1p (N1P9W4); Mitochondrial distribution and morphology protein 35 (MDM35, YKL053C-A, O60200); Mitochondrial distribution and morphology protein 10 (MDM10, YAL010C, P18409); Maintenance of mitochondrial morphology protein 1 (MMM1, YLL006W, P41800); Mitochondrial distribution and morphology protein 34 (MDM34, YGL219C, P53083); Phosphatidate cytidylyltransferase, mitochondrial (TAM41, YGR046W, P53230); Protein UPS1, mitochondrial (UPS1, YLR193C, Q05776); Lysophosphatidic acid:oleoyl-CoA acyltransferase 1 (LOA1, YPR139C, Q06508); Mitochondrial distribution and morphology protein 12 (MDM12, YOL009C, Q92328)

## Metabolites
Coenzyme A; Glycerol 3-phosphate; Pyrophosphate; LPA(16:0/0:0); Cytidine triphosphate; Palmityl-CoA; Dihydroxyacetone phosphate; Cytidine monophosphate; NADPH; NADP; hexadec-2-enoyl-CoA; palmitoyl-CoA; hydron; water; phosphate; PA(16:0/16:1(9Z)); CL(10:0/14:0/20:1(13Z)/22:0); 1-MLCL(0:0/10:0/14:0/20:1(13Z)); 2-MLCL(16:0/16:0/16:0/0:0); CDP-DG(10:0/14:0); CDP-DG(20:1(13Z)/22:0); PA(10:0/14:0); PGP(16:0/16:0); PG(16:0/16:0); Glycerone phosphate